Amino sugar and nucleotide sugar metabolism - Salmonella enterica subsp. enterica serovar Heidelberg CFSAN002069
KEGG pathway senh00520
Organism: Salmonella enterica subsp. enterica serovar Heidelberg CFSAN002069 (Prokaryotes > Bacteria > Enterobacteria > Salmonella)
The steps and any description are KEGG's general ones. This genome's genes are matched to them by orthology.
Only part of this genome's gene assignments is listed here.
Class: Metabolism > Glycan biosynthesis and metabolism

[UDP-MurNAc biosynthesis, Fru-6P => UDP-MurNAc (module M00995, complete in this genome)]
1) D-Fructose 6-phosphate => D-Glucosamine 6-phosphate. L-Glutamine + D-Fructose 6-phosphate <=> L-Glutamate + D-Glucosamine 6-phosphate (R00768, EC 2.6.1.16). Catalysed by glutamine---fructose-6-phosphate transaminase (isomerizing): CFSAN002069_12725.
2) D-Glucosamine 6-phosphate <=> alpha-D-Glucosamine 1-phosphate. alpha-D-Glucosamine 1-phosphate <=> D-Glucosamine 6-phosphate (R02060, EC 5.4.2.10). Catalysed by phosphoglucosamine mutase: glmM (CFSAN002069_15705).
3) alpha-D-Glucosamine 1-phosphate => N-Acetyl-alpha-D-glucosamine 1-phosphate. Acetyl-CoA + alpha-D-Glucosamine 1-phosphate <=> CoA + N-Acetyl-alpha-D-glucosamine 1-phosphate (R05332, EC 2.3.1.157). Catalysed by bifunctional UDP-N-acetylglucosamine pyrophosphorylase / glucosamine-1-phosphate N-acetyltransferase: glmU (CFSAN002069_12720).
4) N-Acetyl-alpha-D-glucosamine 1-phosphate => UDP-N-acetyl-alpha-D-glucosamine. UTP + N-Acetyl-alpha-D-glucosamine 1-phosphate <=> Diphosphate + UDP-N-acetyl-alpha-D-glucosamine (R00416, EC 2.7.7.23). Catalysed by bifunctional UDP-N-acetylglucosamine pyrophosphorylase / glucosamine-1-phosphate N-acetyltransferase: glmU.
5) UDP-N-acetyl-alpha-D-glucosamine => UDP-N-acetyl-3-(1-carboxyvinyl)-D-glucosamine. Phosphoenolpyruvate + UDP-N-acetyl-alpha-D-glucosamine <=> UDP-N-acetyl-3-(1-carboxyvinyl)-D-glucosamine + Orthophosphate (R00660, EC 2.5.1.7). Catalysed by UDP-N-acetylglucosamine 1-carboxyvinyltransferase: CFSAN002069_15635.
6) UDP-N-acetyl-3-(1-carboxyvinyl)-D-glucosamine => UDP-N-acetylmuramate. UDP-N-acetylmuramate + NAD+ <=> UDP-N-acetyl-3-(1-carboxyvinyl)-D-glucosamine + NADH + H+ (R03191, EC 1.3.1.98). Catalysed by UDP-N-acetylmuramate dehydrogenase: CFSAN002069_11410. Alternatively: UDP-N-acetylmuramate + NADP+ <=> UDP-N-acetyl-3-(1-carboxyvinyl)-D-glucosamine + NADPH + H+ (R03192, EC 1.3.1.98). Catalysed by UDP-N-acetylmuramate dehydrogenase: CFSAN002069_11410.

[UDP-Glc biosynthesis, Glc => UDP-Glc (module M00549, complete in this genome)]
1) alpha-D-Glucose => alpha-D-Glucose 6-phosphate. ATP + alpha-D-Glucose <=> ADP + alpha-D-Glucose 6-phosphate (R01786, EC 2.7.1.2). Catalysed by glucokinase: glk (CFSAN002069_19750).
2) alpha-D-Glucose 6-phosphate <=> D-Glucose 1-phosphate. D-Glucose 1-phosphate <=> alpha-D-Glucose 6-phosphate (R00959, EC 5.4.2.2). Catalysed by phosphoglucomutase: CFSAN002069_05350.
3) D-Glucose 1-phosphate <=> UDP-glucose. UTP + D-Glucose 1-phosphate <=> Diphosphate + UDP-glucose (R00289, EC 2.7.7.9). Catalysed by UTP--glucose-1-phosphate uridylyltransferase: CFSAN002069_00190, CFSAN002069_21330.

[GDP-Man biosynthesis, Fru-6P => GDP-Man (module M01000, complete in this genome)]
1) D-Fructose 6-phosphate <=> D-Mannose 6-phosphate. D-Mannose 6-phosphate <=> D-Fructose 6-phosphate (R00772, EC 5.3.1.8). Catalysed by mannose-6-phosphate isomerase: CFSAN002069_01670.
2) D-Mannose 6-phosphate <=> D-Mannose 1-phosphate (R01818, EC 5.4.2.8). Catalysed by phosphomannomutase: CFSAN002069_21300, CFSAN002069_21405.
3) D-Mannose 1-phosphate <=> GDP-mannose. GTP + D-Mannose 1-phosphate <=> Diphosphate + GDP-mannose (R00885, EC 2.7.7.13). Catalysed by mannose-1-phosphate guanylyltransferase: cpsB (CFSAN002069_21295), cpsB (CFSAN002069_21400).

[UDP-Gal biosynthesis, Gal => UDP-Gal (module M00554, complete in this genome)]
1) alpha-D-Galactose => alpha-D-Galactose 1-phosphate. ATP + alpha-D-Galactose <=> ADP + alpha-D-Galactose 1-phosphate (R01092, EC 2.7.1.6). Catalysed by galactokinase: CFSAN002069_04970.
2) alpha-D-Galactose 1-phosphate <=> UDP-alpha-D-galactose. UDP-glucose + alpha-D-Galactose 1-phosphate <=> D-Glucose 1-phosphate + UDP-alpha-D-galactose (R00955, EC 2.7.7.12). Catalysed by UDPglucose--hexose-1-phosphate uridylyltransferase: CFSAN002069_04965.

[UDP-Galf biosynthesis, UDP-Glc => UDP-Galf (module M01004, complete in this genome)]
1) UDP-glucose <=> UDP-alpha-D-galactose (R00291, EC 5.1.3.2). Catalysed by UDP-glucose 4-epimerase: CFSAN002069_04960.
2) UDP-alpha-D-galactose <=> UDP-alpha-D-galactofuranose (R00505, EC 5.4.99.9). Catalysed by UDP-galactopyranose mutase: CFSAN002069_05240.

[Further reactions]
- 1,6-Anhydro-N-acetyl-beta-muramate => N-Acetylmuramic acid 6-phosphate. ATP + 1,6-Anhydro-N-acetyl-beta-muramate + H2O <=> ADP + N-Acetylmuramic acid 6-phosphate (R12755, EC 2.7.1.170). Catalysed by anhydro-N-acetylmuramic acid kinase: anmK (CFSAN002069_01770).
- UDP-glucose => UDP-glucuronate. UDP-glucose + H2O + 2 NAD+ <=> UDP-glucuronate + 2 NADH + 2 H+ (R00286, EC 1.1.1.22). Catalysed by UDPglucose 6-dehydrogenase: CFSAN002069_21420.
- N-Acetyl-D-glucosamine => N-Acetyl-D-glucosamine 6-phosphate. ATP + N-Acetyl-D-glucosamine <=> ADP + N-Acetyl-D-glucosamine 6-phosphate (R01201, EC 2.7.1.59). Catalysed by N-acetylglucosamine kinase: CFSAN002069_02915.
- D-Glucosamine 6-phosphate => D-Fructose 6-phosphate. D-Glucosamine 6-phosphate + H2O <=> D-Fructose 6-phosphate + Ammonia (R00765, EC 3.5.99.6). Catalysed by glucosamine-6-phosphate deaminase: nagB (CFSAN002069_05420).
- UDP-N-acetyl-alpha-D-glucosamine <=> UDP-N-acetyl-D-mannosamine (R00420, EC 5.1.3.14). Catalysed by UDP-N-acetylglucosamine 2-epimerase (non-hydrolysing): CFSAN002069_12440.
- N-Acetyl-D-mannosamine => N-Acetyl-D-mannosamine 6-phosphate. ATP + N-Acetyl-D-mannosamine <=> ADP + N-Acetyl-D-mannosamine 6-phosphate (R02705, EC 2.7.1.60). Catalysed by N-acylmannosamine kinase: CFSAN002069_15485.
- N-Acetyl-D-mannosamine 6-phosphate <=> N-Acetyl-D-glucosamine 6-phosphate. N-Acetyl-D-glucosamine 6-phosphate <=> N-Acetyl-D-mannosamine 6-phosphate (R02087, EC 5.1.3.9). Catalysed by N-acylglucosamine-6-phosphate 2-epimerase: CFSAN002069_03380, CFSAN002069_15480.
- N-Acetyl-D-glucosamine 6-phosphate => D-Glucosamine 6-phosphate. N-Acetyl-D-glucosamine 6-phosphate + H2O <=> D-Glucosamine 6-phosphate + Acetate (R02059, EC 3.5.1.25). Catalysed by N-acetylglucosamine-6-phosphate deacetylase: nagA (CFSAN002069_05425).
- N-Acetyl-D-glucosamine => N-Acetyl-D-glucosamine 6-phosphate. Protein N(pi)-phospho-L-histidine + N-Acetyl-D-glucosamine <=> Protein histidine + N-Acetyl-D-glucosamine 6-phosphate (R05199, EC 2.7.1.193). Catalysed by sugar PTS system EIIA component: CFSAN002069_19590; N-acetylglucosamine PTS system EIICBA or EIICB component: CFSAN002069_05415.
- Chitobiose => N-Acetyl-D-glucosamine. Chitobiose + H2O <=> 2 N-Acetyl-D-glucosamine (R00022, EC 3.2.1.52). Catalysed by beta-N-acetylhexosaminidase: CFSAN002069_02975.
- N-Acetylmuramic acid 6-phosphate <=> N-Acetyl-D-glucosamine 6-phosphate. (R)-Lactate + N-Acetyl-D-glucosamine 6-phosphate <=> N-Acetylmuramic acid 6-phosphate + H2O (R08555, EC 4.2.1.126). Catalysed by N-acetylmuramic acid 6-phosphate etherase: CFSAN002069_18915.
- N-Acetylmuramate => N-Acetylmuramic acid 6-phosphate. N-Acetylmuramate + Protein N(pi)-phospho-L-histidine <=> N-Acetylmuramic acid 6-phosphate + Protein histidine (R08559, EC 2.7.1.192). Catalysed by sugar PTS system EIIA component: CFSAN002069_19590.
- alpha-D-Glucose 6-phosphate <=> beta-D-Fructose 6-phosphate (R02740, EC 5.3.1.9). Catalysed by glucose-6-phosphate isomerase: pgi (CFSAN002069_10995); glucose-6-phosphate isomerase, archaeal: CFSAN002069_18495.
- alpha-D-Glucose 6-phosphate <=> D-Fructose 6-phosphate (R13199, EC 5.3.1.9). Catalysed by glucose-6-phosphate isomerase: pgi; glucose-6-phosphate isomerase, archaeal: CFSAN002069_18495.
- D-Glucose 1-phosphate <=> ADP-glucose. ATP + D-Glucose 1-phosphate <=> Diphosphate + ADP-glucose (R00948, EC 2.7.7.27). Catalysed by glucose-1-phosphate adenylyltransferase: glgC (CFSAN002069_14500).
- D-Glucose 1-phosphate <=> CDP-glucose. CTP + D-Glucose 1-phosphate <=> Diphosphate + CDP-glucose (R00956, EC 2.7.7.33). Catalysed by glucose-1-phosphate cytidylyltransferase: CFSAN002069_21360.
- D-Glucose 1-phosphate => dTDP-glucose. dTTP + D-Glucose 1-phosphate <=> Diphosphate + dTDP-glucose (R02328, EC 2.7.7.24). Catalysed by glucose-1-phosphate thymidylyltransferase: CFSAN002069_21345.
- UDP-L-arabinose <=> UDP-L-arabinofuranose (R09009, EC 5.4.99.9). Catalysed by UDP-galactopyranose mutase: CFSAN002069_05240.
- D-Mannose => D-Mannose 6-phosphate. Protein N(pi)-phospho-L-histidine + D-Mannose <=> Protein histidine + D-Mannose 6-phosphate (R02630, EC 2.7.1.191). Catalysed by mannose PTS system EIIA component: CFSAN002069_05960; mannose PTS system EIIAB component: CFSAN002069_22690; mannose PTS system EIIC component: CFSAN002069_22685; mannose PTS system EIID component: CFSAN002069_22680.
- D-Fructose => D-Fructose 6-phosphate. ATP + D-Fructose <=> ADP + D-Fructose 6-phosphate (R00760, EC 2.7.1.4). Catalysed by fructokinase: CFSAN002069_06875.
- D-Glucose => alpha-D-Glucose 6-phosphate. Protein N(pi)-phospho-L-histidine + D-Glucose <=> Protein histidine + alpha-D-Glucose 6-phosphate (R02738, EC 2.7.1.199). Catalysed by sugar PTS system EIIA component: CFSAN002069_19590; glucose PTS system EIICB or EIICBA component: CFSAN002069_03005; glucose PTS system EIICBA or EIICB component: CFSAN002069_18490.

[Modules complete in this genome]
- UDP-Glc biosynthesis, Glc => UDP-Glc (M00549)
- UDP-Gal biosynthesis, Gal => UDP-Gal (M00554)
- UDP-GlcNAc biosynthesis, prokaryotes, Fru-6P => UDP-GlcNAc (M00909)
- UDP-MurNAc biosynthesis, Fru-6P => UDP-MurNAc (M00995)
- UDP-Galf biosynthesis, UDP-Glc => UDP-Galf (M01004)
- GDP-Man biosynthesis, Fru-6P => GDP-Man (M01000)
